One subsystem of 1496.2543.PATRIC.KEGGprot.bhi (csbl/cdifficile_diet_interactions), a genome-scale metabolic model of an organism or community that the file does not name: 3 reactions and 4 genes.
The model file names no subsystems; reactions are grouped by the subsystem or pathway that their identifiers have in BiGG, VMH, KEGG or MetaCyc, so a group may be only a fragment of its pathway.
The model names genes by KEGG entries, such as hwc:Hqrw_3305. These are probably homologs, not this organism's own genes.

1. Biotin:CoA ligase (AMP-forming), EC 6.2.1.11, 6.3.4.10, 6.3.4.11
   BIOT + ATP => Biotinyl-5-AMP + PPi  (cytosol)
   Genes: hwc:Hqrw_3305 or cdc:CD196_3349 or wci:WS105_0555

2. Biotinyl-5'-AMP:apo-[carboxylase] ligase (AMP-forming), EC 6.3.4.10, 6.3.4.11, 6.3.4.15
   Apo-[carboxylase] + Biotinyl-5-AMP <=> AMP + 2 H+ + Holo-[carboxylase]  (cytosol)
   Genes: hwc:Hqrw_3305 or cdc:CD196_3349 or wci:WS105_0555

3. 7,8-Diaminononanoate:carbon-dioxide cyclo-ligase, EC 6.3.3.3
   7-8-Diaminononanoate + ATP + CO2 => Dethiobiotin + ADP + Phosphate + 3 H+  (cytosol)
   Genes: sgl:SG1466

Genes: hwc:Hqrw_3305, cdc:CD196_3349, wci:WS105_0555, sgl:SG1466

Subsystem: Biotin metabolism